Pathway: Biosynthesis of amino acids - Cyanobacterium aponinum
KEGG pathway can01230
Organism: Cyanobacterium aponinum (Prokaryotes > Bacteria > Cyanobacteriota > Cyanobacterium)
Genes are placed on KEGG's reference pathway by orthology. The organism may not use every step.
Class: Pathway map

This map presents a modular architecture of the biosynthesis pathways of twenty amino acids, which may be viewed as consisting of the core part and its extensions. The core part is the KEGG module for conversion of three-carbon compounds from glyceraldehyde-3P to pyruvate, together with the pathways around serine and glycine. This KEGG module is the most conserved one in the KEGG MODULE database and is found in almost all the completely sequenced genomes. The extensions are the pathways containing the reaction modules RM001, RM033, RM032, and RM002 for biosynthesis of branched-chain amino acids (left) and basic amino acids (bottom), and the pathways for biosynthesis of histidine and aromatic amino acids (top right). It is interesting to note that the so-called essential amino acids that cannot be synthesized in human and other organisms generally appear in these extensions. Furthermore, the bottom extension of basic amino acids appears to be most divergent containing multiple pathways for lysine biosynthesis and multiple gene sets for arginine biosynthesis.

Valine/isoleucine biosynthesis, pyruvate => valine / 2-oxobutanoate => isoleucine (module M00019, complete in this genome):
Step 1: Pyruvate => (S)-2-Acetolactate. (S)-2-Acetolactate + CO2 <=> 2 Pyruvate (R00226, EC 2.2.1.6). Catalysed by acetolactate synthase I/II/III large subunit: Cyan10605_0112, Cyan10605_2767; acetolactate synthase I/III small subunit: Cyan10605_1289.
Step 2: (S)-2-Acetolactate <=> 3-Hydroxy-3-methyl-2-oxobutanoic acid (R05071, EC 1.1.1.86). Catalysed by ketol-acid reductoisomerase: Cyan10605_3187.
Step 3: 3-Hydroxy-3-methyl-2-oxobutanoic acid => (R)-2,3-Dihydroxy-3-methylbutanoate. (R)-2,3-Dihydroxy-3-methylbutanoate + NADP+ <=> 3-Hydroxy-3-methyl-2-oxobutanoic acid + NADPH + H+ (R04440, EC 1.1.1.86). Catalysed by ketol-acid reductoisomerase: Cyan10605_3187.
* Alternative to steps 2-3: (S)-2-Acetolactate => (R)-2,3-Dihydroxy-3-methylbutanoate. (R)-2,3-Dihydroxy-3-methylbutanoate + NADP+ <=> (S)-2-Acetolactate + NADPH + H+ (R04439, EC 1.1.1.86). Catalysed by ketol-acid reductoisomerase: Cyan10605_3187.
Step 4: (R)-2,3-Dihydroxy-3-methylbutanoate => 3-Methyl-2-oxobutanoic acid. (R)-2,3-Dihydroxy-3-methylbutanoate <=> 3-Methyl-2-oxobutanoic acid + H2O (R04441, EC 4.2.1.9). Catalysed by dihydroxy-acid dehydratase: Cyan10605_2961.
Step 5: 3-Methyl-2-oxobutanoic acid <=> L-Valine. L-Valine + 2-Oxoglutarate <=> 3-Methyl-2-oxobutanoic acid + L-Glutamate (R01214, EC 2.6.1.42). Catalysed by branched-chain amino acid aminotransferase: Cyan10605_1258.
Step 6: New starting compound: 2-Oxobutanoate => (S)-2-Aceto-2-hydroxybutanoate. Pyruvate + 2-Oxobutanoate <=> (S)-2-Aceto-2-hydroxybutanoate + CO2 (R08648, EC 2.2.1.6). Catalysed by acetolactate synthase I/II/III large subunit: Cyan10605_0112, Cyan10605_2767; acetolactate synthase I/III small subunit: Cyan10605_1289.
Step 7: (S)-2-Aceto-2-hydroxybutanoate <=> (R)-3-Hydroxy-3-methyl-2-oxopentanoate (R05069, EC 1.1.1.86). Catalysed by ketol-acid reductoisomerase: Cyan10605_3187.
Step 8: (R)-3-Hydroxy-3-methyl-2-oxopentanoate => (R)-2,3-Dihydroxy-3-methylpentanoate. (R)-2,3-Dihydroxy-3-methylpentanoate + NADP+ <=> (R)-3-Hydroxy-3-methyl-2-oxopentanoate + NADPH + H+ (R05068, EC 1.1.1.86). Catalysed by ketol-acid reductoisomerase: Cyan10605_3187.
Step 9: (R)-2,3-Dihydroxy-3-methylpentanoate => (S)-3-Methyl-2-oxopentanoic acid. (R)-2,3-Dihydroxy-3-methylpentanoate <=> (S)-3-Methyl-2-oxopentanoic acid + H2O (R05070, EC 4.2.1.9). Catalysed by dihydroxy-acid dehydratase: Cyan10605_2961.
Step 10: (S)-3-Methyl-2-oxopentanoic acid <=> L-Isoleucine. L-Isoleucine + 2-Oxoglutarate <=> (S)-3-Methyl-2-oxopentanoic acid + L-Glutamate (R02199, EC 2.6.1.42). Catalysed by branched-chain amino acid aminotransferase: Cyan10605_1258.

Lysine biosynthesis, DAP aminotransferase pathway, aspartate => lysine (module M00527, complete in this genome):
Step 1: L-Aspartate => 4-Phospho-L-aspartate. ATP + L-Aspartate <=> ADP + 4-Phospho-L-aspartate (R00480, EC 2.7.2.4). Catalysed by aspartate kinase: Cyan10605_2110.
Step 2: 4-Phospho-L-aspartate => L-Aspartate 4-semialdehyde. L-Aspartate 4-semialdehyde + Orthophosphate + NADP+ <=> 4-Phospho-L-aspartate + NADPH + H+ (R02291, EC 1.2.1.11). Catalysed by aspartate-semialdehyde dehydrogenase: Cyan10605_0019.
Step 3: L-Aspartate 4-semialdehyde => (2S,4S)-4-Hydroxy-2,3,4,5-tetrahydrodipicolinate. L-Aspartate 4-semialdehyde + Pyruvate <=> (2S,4S)-4-Hydroxy-2,3,4,5-tetrahydrodipicolinate + H2O (R10147, EC 4.3.3.7). Catalysed by 4-hydroxy-tetrahydrodipicolinate synthase: Cyan10605_0020.
Step 4: (2S,4S)-4-Hydroxy-2,3,4,5-tetrahydrodipicolinate => 2,3,4,5-Tetrahydrodipicolinate. 2,3,4,5-Tetrahydrodipicolinate + NAD+ + H2O <=> (2S,4S)-4-Hydroxy-2,3,4,5-tetrahydrodipicolinate + NADH + H+ (R04198, EC 1.17.1.8). Catalysed by 4-hydroxy-tetrahydrodipicolinate reductase: Cyan10605_3435. Alternatively: 2,3,4,5-Tetrahydrodipicolinate + NADP+ + H2O <=> (2S,4S)-4-Hydroxy-2,3,4,5-tetrahydrodipicolinate + NADPH + H+ (R04199, EC 1.17.1.8). Catalysed by 4-hydroxy-tetrahydrodipicolinate reductase: Cyan10605_3435.
Step 5: 2,3,4,5-Tetrahydrodipicolinate => LL-2,6-Diaminoheptanedioate. LL-2,6-Diaminoheptanedioate + 2-Oxoglutarate <=> 2,3,4,5-Tetrahydrodipicolinate + L-Glutamate + H2O (R07613, EC 2.6.1.83). Catalysed by LL-diaminopimelate aminotransferase: Cyan10605_0344, Cyan10605_2106.
Step 6: LL-2,6-Diaminoheptanedioate <=> meso-2,6-Diaminoheptanedioate (R02735, EC 5.1.1.7). Catalysed by diaminopimelate epimerase: Cyan10605_0557.
Step 7: meso-2,6-Diaminoheptanedioate => L-Lysine. meso-2,6-Diaminoheptanedioate <=> L-Lysine + CO2 (R00451, EC 4.1.1.20). Catalysed by diaminopimelate decarboxylase: Cyan10605_2509.

Glycolysis, core module involving three-carbon compounds (module M00002, complete in this genome):
Step 1: Glycerone phosphate <=> D-Glyceraldehyde 3-phosphate. D-Glyceraldehyde 3-phosphate <=> Glycerone phosphate (R01015, EC 5.3.1.1). Catalysed by triosephosphate isomerase (TIM): Cyan10605_0111.
Step 2: D-Glyceraldehyde 3-phosphate <=> 3-Phospho-D-glyceroyl phosphate. D-Glyceraldehyde 3-phosphate + Orthophosphate + NAD+ <=> 3-Phospho-D-glyceroyl phosphate + NADH + H+ (R01061, EC 1.2.1.12, 1.2.1.59). Catalysed by glyceraldehyde 3-phosphate dehydrogenase (phosphorylating): Cyan10605_0089; glyceraldehyde-3-phosphate dehydrogenase (NAD(P)+) (phosphorylating): Cyan10605_3072. Alternatively: D-Glyceraldehyde 3-phosphate + Orthophosphate + NADP+ <=> 3-Phospho-D-glyceroyl phosphate + NADPH + H+ (R01063, EC 1.2.1.59). Catalysed by glyceraldehyde-3-phosphate dehydrogenase (NAD(P)+) (phosphorylating): Cyan10605_3072.
Step 3: 3-Phospho-D-glyceroyl phosphate <=> 3-Phospho-D-glycerate. ATP + 3-Phospho-D-glycerate <=> ADP + 3-Phospho-D-glyceroyl phosphate (R01512, EC 2.7.2.3). Catalysed by phosphoglycerate kinase: Cyan10605_1030.
Step 4: 3-Phospho-D-glycerate <=> 2-Phospho-D-glycerate. 2-Phospho-D-glycerate <=> 3-Phospho-D-glycerate (R01518, EC 5.4.2.12). Catalysed by 2,3-bisphosphoglycerate-independent phosphoglycerate mutase: Cyan10605_0185.
Step 5: 2-Phospho-D-glycerate <=> Phosphoenolpyruvate. 2-Phospho-D-glycerate <=> Phosphoenolpyruvate + H2O (R00658, EC 4.2.1.11). Catalysed by enolase 1/2/3: Cyan10605_1314.
Step 6: Phosphoenolpyruvate => Pyruvate. ATP + Pyruvate <=> ADP + Phosphoenolpyruvate (R00200, EC 2.7.1.40). Catalysed by pyruvate kinase: Cyan10605_0169, Cyan10605_1526.

Tryptophan biosynthesis, chorismate => tryptophan (module M00023, complete in this genome):
Step 1: Chorismate => Anthranilate. Chorismate + Ammonia <=> Anthranilate + Pyruvate + H2O (R00985, EC 4.1.3.27). Catalysed by anthranilate synthase component I: Cyan10605_1940; anthranilate synthase component II: Cyan10605_0971. Alternatively: Chorismate + L-Glutamine <=> Anthranilate + Pyruvate + L-Glutamate (R00986, EC 4.1.3.27). Catalysed by anthranilate synthase component I: Cyan10605_1940; anthranilate synthase component II: Cyan10605_0971.
Step 2: Anthranilate => N-(5-Phospho-D-ribosyl)anthranilate. N-(5-Phospho-D-ribosyl)anthranilate + Diphosphate <=> Anthranilate + 5-Phospho-alpha-D-ribose 1-diphosphate (R01073, EC 2.4.2.18). Catalysed by anthranilate phosphoribosyltransferase: Cyan10605_1304.
Step 3: N-(5-Phospho-D-ribosyl)anthranilate <=> 1-(2-Carboxyphenylamino)-1-deoxy-D-ribulose 5-phosphate (R03509, EC 5.3.1.24). Catalysed by phosphoribosylanthranilate isomerase: Cyan10605_0793.
Step 4: 1-(2-Carboxyphenylamino)-1-deoxy-D-ribulose 5-phosphate => Indoleglycerol phosphate. 1-(2-Carboxyphenylamino)-1-deoxy-D-ribulose 5-phosphate <=> Indoleglycerol phosphate + CO2 + H2O (R03508, EC 4.1.1.48). Catalysed by indole-3-glycerol phosphate synthase: Cyan10605_1679.
Step 5: Indoleglycerol phosphate => L-Tryptophan. L-Serine + Indoleglycerol phosphate <=> L-Tryptophan + D-Glyceraldehyde 3-phosphate + H2O (R02722, EC 4.2.1.20). Catalysed by tryptophan synthase alpha chain: Cyan10605_2083; tryptophan synthase beta chain: Cyan10605_2813.

Threonine biosynthesis, aspartate => homoserine => threonine (module M00018, complete in this genome):
Step 1: L-Aspartate => 4-Phospho-L-aspartate. Reaction R00480 (Cyan10605_2110), as in step 1 of module M00527.
Step 2: 4-Phospho-L-aspartate => L-Aspartate 4-semialdehyde. Reaction R02291 (Cyan10605_0019), as in step 2 of module M00527.
Step 3: L-Aspartate 4-semialdehyde => L-Homoserine. L-Homoserine + NAD+ <=> L-Aspartate 4-semialdehyde + NADH + H+ (R01773, EC 1.1.1.3). Catalysed by homoserine dehydrogenase: Cyan10605_1393. Alternatively: L-Homoserine + NADP+ <=> L-Aspartate 4-semialdehyde + NADPH + H+ (R01775, EC 1.1.1.3). Catalysed by homoserine dehydrogenase: Cyan10605_1393.
Step 4: L-Homoserine => O-Phospho-L-homoserine. ATP + L-Homoserine <=> ADP + O-Phospho-L-homoserine (R01771, EC 2.7.1.39). Catalysed by homoserine kinase: Cyan10605_2291.
Step 5: O-Phospho-L-homoserine => L-Threonine. O-Phospho-L-homoserine + H2O <=> L-Threonine + Orthophosphate (R01466, EC 4.2.3.1). Catalysed by threonine synthase: Cyan10605_2210, Cyan10605_2865.

Ornithine biosynthesis, glutamate => ornithine (module M00028, complete in this genome):
Step 1: L-Glutamate => N-Acetyl-L-glutamate. Acetyl-CoA + L-Glutamate <=> CoA + N-Acetyl-L-glutamate (R00259, EC 2.3.1.1). Catalysed by glutamate N-acetyltransferase / amino-acid N-acetyltransferase: Cyan10605_1158.
Step 2: N-Acetyl-L-glutamate => N-Acetyl-L-glutamate 5-phosphate. ATP + N-Acetyl-L-glutamate <=> ADP + N-Acetyl-L-glutamate 5-phosphate (R02649, EC 2.7.2.8). Catalysed by acetylglutamate kinase: Cyan10605_2061.
Step 3: N-Acetyl-L-glutamate 5-phosphate => N-Acetyl-L-glutamate 5-semialdehyde. N-Acetyl-L-glutamate 5-semialdehyde + Orthophosphate + NADP+ <=> N-Acetyl-L-glutamate 5-phosphate + NADPH + H+ (R03443, EC 1.2.1.38). Catalysed by N-acetyl-gamma-glutamyl-phosphate reductase: Cyan10605_0464.
Step 4: N-Acetyl-L-glutamate 5-semialdehyde => N-Acetylornithine. N-Acetylornithine + 2-Oxoglutarate <=> N-Acetyl-L-glutamate 5-semialdehyde + L-Glutamate (R02283, EC 2.6.1.11). Catalysed by acetylornithine/N-succinyldiaminopimelate aminotransferase: Cyan10605_3070.
Step 5: N-Acetylornithine => L-Ornithine. N-Acetylornithine + L-Glutamate <=> L-Ornithine + N-Acetyl-L-glutamate (R02282, EC 2.3.1.35). Catalysed by glutamate N-acetyltransferase / amino-acid N-acetyltransferase: Cyan10605_1158.

Pentose phosphate pathway, non-oxidative phase, fructose-6P => ribose-5P (module M00007, complete in this genome):
Step 1: D-Fructose 6-phosphate + D-Glyceraldehyde 3-phosphate <=> D-Erythrose 4-phosphate + D-Xylulose 5-phosphate (R01067, EC 2.2.1.1). Catalysed by transketolase: Cyan10605_0242.
Step 2: D-Erythrose 4-phosphate + D-Fructose 6-phosphate <=> Sedoheptulose 7-phosphate + D-Glyceraldehyde 3-phosphate. Sedoheptulose 7-phosphate + D-Glyceraldehyde 3-phosphate <=> D-Erythrose 4-phosphate + D-Fructose 6-phosphate (R08575, EC 2.2.1.2). Catalysed by transaldolase: Cyan10605_2478.
Step 3: Sedoheptulose 7-phosphate + D-Glyceraldehyde 3-phosphate <=> D-Ribose 5-phosphate + D-Xylulose 5-phosphate (R01641, EC 2.2.1.1). Catalysed by transketolase: Cyan10605_0242.
Step 4: D-Xylulose 5-phosphate <=> D-Ribulose 5-phosphate. D-Ribulose 5-phosphate <=> D-Xylulose 5-phosphate (R01529, EC 5.1.3.1). Catalysed by ribulose-phosphate 3-epimerase: Cyan10605_2344.
Step 5: D-Ribulose 5-phosphate <=> D-Ribose 5-phosphate. D-Ribose 5-phosphate <=> D-Ribulose 5-phosphate (R01056, EC 5.3.1.6). Catalysed by ribose 5-phosphate isomerase A: Cyan10605_2861.

Citrate cycle, first carbon oxidation, oxaloacetate => 2-oxoglutarate (module M00010, complete in this genome):
Step 1: Oxaloacetate + Acetyl-CoA => Citrate. Citrate + CoA <=> Acetyl-CoA + H2O + Oxaloacetate (R00351, EC 2.3.3.1, 2.3.3.5). Catalysed by citrate synthase: Cyan10605_0126.
Step 2: Citrate => Isocitrate. Citrate <=> cis-Aconitate + H2O (R01325, EC 4.2.1.3). Catalysed by aconitate hydratase 2 / 2-methylisocitrate dehydratase: Cyan10605_1642. Then: Isocitrate <=> cis-Aconitate + H2O (R01900, EC 4.2.1.3). Catalysed by aconitate hydratase 2 / 2-methylisocitrate dehydratase: Cyan10605_1642. Alternatively: Citrate <=> Isocitrate (R01324, EC 4.2.1.3). Catalysed by aconitate hydratase 2 / 2-methylisocitrate dehydratase: Cyan10605_1642.
Step 3: Isocitrate => 2-Oxoglutarate. Isocitrate + NADP+ <=> Oxalosuccinate + NADPH + H+ (R01899, EC 1.1.1.42). Catalysed by isocitrate dehydrogenase: Cyan10605_1881. Then: Oxalosuccinate <=> 2-Oxoglutarate + CO2 (R00268, EC 1.1.1.42). Catalysed by isocitrate dehydrogenase: Cyan10605_1881. Alternatively: Isocitrate + NADP+ <=> 2-Oxoglutarate + CO2 + NADPH + H+ (R00267, EC 1.1.1.42). Catalysed by isocitrate dehydrogenase: Cyan10605_1881.

Proline biosynthesis, glutamate => proline (module M00015, complete in this genome):
Step 1: L-Glutamate => L-Glutamyl 5-phosphate. ATP + L-Glutamate <=> ADP + L-Glutamyl 5-phosphate (R00239, EC 2.7.2.11). Catalysed by glutamate 5-kinase: Cyan10605_2562.
Step 2: L-Glutamyl 5-phosphate => L-Glutamate 5-semialdehyde. L-Glutamate 5-semialdehyde + Orthophosphate + NADP+ <=> L-Glutamyl 5-phosphate + NADPH + H+ (R03313, EC 1.2.1.41). Catalysed by glutamate-5-semialdehyde dehydrogenase: Cyan10605_0631, Cyan10605_2766.
Step 3: L-Glutamate 5-semialdehyde => (S)-1-Pyrroline-5-carboxylate. L-Glutamate 5-semialdehyde <=> (S)-1-Pyrroline-5-carboxylate + H2O (R03314). Non-enzymatic.
Step 4: (S)-1-Pyrroline-5-carboxylate => L-Proline. L-Proline + NADP+ <=> (S)-1-Pyrroline-5-carboxylate + NADPH + H+ (R01251, EC 1.5.1.2). Catalysed by pyrroline-5-carboxylate reductase: Cyan10605_1520.

Arginine biosynthesis, ornithine => arginine (module M00844, complete in this genome):
Step 1: Carbamoyl phosphate + L-Ornithine => L-Citrulline. Carbamoyl phosphate + L-Ornithine <=> Orthophosphate + L-Citrulline (R01398, EC 2.1.3.3). Catalysed by ornithine carbamoyltransferase: Cyan10605_1131.
Step 2: L-Citrulline + L-Aspartate => N-(L-Arginino)succinate. ATP + L-Citrulline + L-Aspartate <=> AMP + Diphosphate + N-(L-Arginino)succinate (R01954, EC 6.3.4.5). Catalysed by argininosuccinate synthase: Cyan10605_2152.
Step 3: N-(L-Arginino)succinate => L-Arginine + Fumarate. N-(L-Arginino)succinate <=> Fumarate + L-Arginine (R01086, EC 4.3.2.1). Catalysed by argininosuccinate lyase: Cyan10605_0269.

Cysteine biosynthesis, serine => cysteine (module M00021, complete in this genome):
Step 1: L-Serine => O-Acetyl-L-serine. L-Serine + Acetyl-CoA <=> O-Acetyl-L-serine + CoA (R00586, EC 2.3.1.30). Catalysed by serine O-acetyltransferase: Cyan10605_0166, Cyan10605_3069.
Step 2: O-Acetyl-L-serine + Hydrogen sulfide => L-Cysteine. O-Acetyl-L-serine + Hydrogen sulfide <=> L-Cysteine + Acetate (R00897, EC 2.5.1.47). Catalysed by cysteine synthase: Cyan10605_1534, Cyan10605_2919.

Histidine biosynthesis, PRPP => histidine (module M00026, partly present):
Step 1: 5-Phospho-alpha-D-ribose 1-diphosphate => 1-(5-Phospho-D-ribosyl)-ATP. 1-(5-Phospho-D-ribosyl)-ATP + Diphosphate <=> ATP + 5-Phospho-alpha-D-ribose 1-diphosphate (R01071, EC 2.4.2.17). Catalysed by ATP phosphoribosyltransferase: Cyan10605_0561; ATP phosphoribosyltransferase regulatory subunit: Cyan10605_0264.
Step 2: 1-(5-Phospho-D-ribosyl)-ATP => Phosphoribosyl-AMP. 1-(5-Phospho-D-ribosyl)-ATP + H2O <=> Phosphoribosyl-AMP + Diphosphate (R04035, EC 3.6.1.31). Catalysed by phosphoribosyl-AMP cyclohydrolase / phosphoribosyl-ATP pyrophosphohydrolase: Cyan10605_1789.
Step 3: Phosphoribosyl-AMP => 5-(5-Phospho-D-ribosylaminoformimino)-1-(5-phosphoribosyl)-imidazole-4-carboxamide. Phosphoribosyl-AMP + H2O <=> 5-(5-Phospho-D-ribosylaminoformimino)-1-(5-phosphoribosyl)-imidazole-4-carboxamide (R04037, EC 3.5.4.19). Catalysed by phosphoribosyl-AMP cyclohydrolase / phosphoribosyl-ATP pyrophosphohydrolase: Cyan10605_1789.
Step 4: 5-(5-Phospho-D-ribosylaminoformimino)-1-(5-phosphoribosyl)-imidazole-4-carboxamide <=> N-(5'-Phospho-D-1'-ribulosylformimino)-5-amino-1-(5''-phospho-D-ribosyl)-4-imidazolecarboxamide (R04640, EC 5.3.1.16). Catalysed by phosphoribosylformimino-5-aminoimidazole carboxamide ribotide isomerase: Cyan10605_0175.
Step 5: N-(5'-Phospho-D-1'-ribulosylformimino)-5-amino-1-(5''-phospho-D-ribosyl)-4-imidazolecarboxamide => D-erythro-1-(Imidazol-4-yl)glycerol 3-phosphate. N-(5'-Phospho-D-1'-ribulosylformimino)-5-amino-1-(5''-phospho-D-ribosyl)-4-imidazolecarboxamide + L-Glutamine <=> D-erythro-1-(Imidazol-4-yl)glycerol 3-phosphate + 1-(5'-Phosphoribosyl)-5-amino-4-imidazolecarboxamide + L-Glutamate (R04558, EC 4.3.2.10). Catalysed by imidazole glycerol-phosphate synthase subunit HisF: Cyan10605_2966; imidazole glycerol-phosphate synthase subunit HisH: Cyan10605_2451.
Step 6: D-erythro-1-(Imidazol-4-yl)glycerol 3-phosphate => 3-(Imidazol-4-yl)-2-oxopropyl phosphate. D-erythro-1-(Imidazol-4-yl)glycerol 3-phosphate <=> 3-(Imidazol-4-yl)-2-oxopropyl phosphate + H2O (R03457, EC 4.2.1.19). Catalysed by imidazoleglycerol-phosphate dehydratase: Cyan10605_0048.
Step 7: 3-(Imidazol-4-yl)-2-oxopropyl phosphate => L-Histidinol phosphate. L-Histidinol phosphate + 2-Oxoglutarate <=> 3-(Imidazol-4-yl)-2-oxopropyl phosphate + L-Glutamate (R03243, EC 2.6.1.9). Catalysed by histidinol-phosphate aminotransferase: Cyan10605_0895.
Step 8: L-Histidinol phosphate => L-Histidinol. Reaction R03013. No gene is listed for this step.
Step 9: L-Histidinol => L-Histidinal. L-Histidinol + NAD+ <=> L-Histidinal + NADH + H+ (R03012, EC 1.1.1.23). Catalysed by histidinol dehydrogenase: Cyan10605_2448.
Step 10: L-Histidinal => L-Histidine. L-Histidinal + H2O + NAD+ <=> L-Histidine + NADH + H+ (R01163, EC 1.1.1.23). Catalysed by histidinol dehydrogenase: Cyan10605_2448.

Shikimate pathway, phosphoenolpyruvate + erythrose-4P => chorismate (module M00022, partly present):
Step 1: Phosphoenolpyruvate + D-Erythrose 4-phosphate => 2-Dehydro-3-deoxy-D-arabino-heptonate 7-phosphate. Phosphoenolpyruvate + D-Erythrose 4-phosphate + H2O <=> 2-Dehydro-3-deoxy-D-arabino-heptonate 7-phosphate + Orthophosphate (R01826, EC 2.5.1.54). Catalysed by 3-deoxy-7-phosphoheptulonate synthase: Cyan10605_2512.
Step 2: 2-Dehydro-3-deoxy-D-arabino-heptonate 7-phosphate => 3-Dehydroquinate. 2-Dehydro-3-deoxy-D-arabino-heptonate 7-phosphate <=> 3-Dehydroquinate + Orthophosphate (R03083, EC 4.2.3.4). Catalysed by 3-dehydroquinate synthase: Cyan10605_1573.
Step 3: 3-Dehydroquinate => 3-Dehydroshikimate. 3-Dehydroquinate <=> 3-Dehydroshikimate + H2O (R03084, EC 4.2.1.10). Catalysed by 3-dehydroquinate dehydratase II: Cyan10605_2190.
Step 4: 3-Dehydroshikimate => Shikimate. Reaction R02413. No gene is listed for this step.
Step 5: Shikimate => Shikimate 3-phosphate. ATP + Shikimate <=> ADP + Shikimate 3-phosphate (R02412, EC 2.7.1.71). Catalysed by shikimate kinase: Cyan10605_1620.
Step 6: Shikimate 3-phosphate => 5-O-(1-Carboxyvinyl)-3-phosphoshikimate. Phosphoenolpyruvate + Shikimate 3-phosphate <=> Orthophosphate + 5-O-(1-Carboxyvinyl)-3-phosphoshikimate (R03460, EC 2.5.1.19). Catalysed by 3-phosphoshikimate 1-carboxyvinyltransferase: Cyan10605_3432.
Step 7: 5-O-(1-Carboxyvinyl)-3-phosphoshikimate => Chorismate. 5-O-(1-Carboxyvinyl)-3-phosphoshikimate <=> Chorismate + Orthophosphate (R01714, EC 4.2.3.5). Catalysed by chorismate synthase: Cyan10605_2524.

Phenylalanine biosynthesis, chorismate => phenylpyruvate => phenylalanine (module M00024, partly present):
Step 1: Chorismate <=> Prephenate (R01715, EC 5.4.99.5). Catalysed by chorismate mutase: Cyan10605_0706.
Step 2: Prephenate => Phenylpyruvate. Prephenate <=> Phenylpyruvate + H2O + CO2 (R01373, EC 4.2.1.51). Catalysed by prephenate dehydratase: Cyan10605_1348.
Step 3: Phenylpyruvate => L-Phenylalanine. L-Phenylalanine + 2-Oxoglutarate <=> Phenylpyruvate + L-Glutamate (R00694, EC 2.6.1.1, 2.6.1.9). Catalysed by aspartate aminotransferase: Cyan10605_2267; histidinol-phosphate aminotransferase: Cyan10605_0895.

Isoleucine biosynthesis, pyruvate => 2-oxobutanoate (module M00535, partly present):
Step 1: Pyruvate => (R)-2-Methylmalate. Reaction R07399. No gene is listed for this step.
Step 2: (R)-2-Methylmalate => 2-Methylmaleate. (R)-2-Methylmalate <=> 2-Methylmaleate + H2O (R03896, EC 4.2.1.35). Catalysed by 3-isopropylmalate/(R)-2-methylmalate dehydratase large subunit: Cyan10605_2935; 3-isopropylmalate/(R)-2-methylmalate dehydratase small subunit: Cyan10605_2263.
Step 3: 2-Methylmaleate => D-erythro-3-Methylmalate. 2-Methylmaleate + H2O <=> D-erythro-3-Methylmalate (R03898, EC 4.2.1.35). Catalysed by 3-isopropylmalate/(R)-2-methylmalate dehydratase large subunit: Cyan10605_2935; 3-isopropylmalate/(R)-2-methylmalate dehydratase small subunit: Cyan10605_2263.
Step 4: D-erythro-3-Methylmalate => 2-Oxobutanoate. 2-Oxobutanoate + CO2 + NADH + H+ <=> D-erythro-3-Methylmalate + NAD+ (R00994, EC 1.1.1.85). Catalysed by 3-isopropylmalate dehydrogenase: Cyan10605_2610.

Formaldehyde assimilation, ribulose monophosphate pathway (module M00345, partly present):
Step 1: D-Ribulose 5-phosphate + Formaldehyde <=> D-arabino-Hex-3-ulose 6-phosphate. Reaction R05338. No gene is listed for this step.
Step 2: D-arabino-Hex-3-ulose 6-phosphate <=> D-Fructose 6-phosphate. Reaction R05339. No gene is listed for this step.
Step 3: D-Fructose 6-phosphate <=> D-Fructose 1,6-bisphosphate. ATP + D-Fructose 6-phosphate <=> ADP + D-Fructose 1,6-bisphosphate (R00756, EC 2.7.1.11). Catalysed by ATP-dependent phosphofructokinase / diphosphate-dependent phosphofructokinase: Cyan10605_2678.
Step 4: D-Fructose 1,6-bisphosphate <=> D-Glyceraldehyde 3-phosphate. D-Fructose 1,6-bisphosphate <=> Glycerone phosphate + D-Glyceraldehyde 3-phosphate (R01068, EC 4.1.2.13). Catalysed by fructose-bisphosphate aldolase, class II: Cyan10605_3023.

Further reactions:
* N-Succinyl-2-L-amino-6-oxoheptanedioate => N-Succinyl-LL-2,6-diaminoheptanedioate. N-Succinyl-LL-2,6-diaminoheptanedioate + 2-Oxoglutarate <=> N-Succinyl-2-L-amino-6-oxoheptanedioate + L-Glutamate (R04475, EC 2.6.1.17). Catalysed by acetylornithine/N-succinyldiaminopimelate aminotransferase: Cyan10605_3070.
* L-Homocysteine => L-Methionine. 5-Methyltetrahydrofolate + L-Homocysteine <=> Tetrahydrofolate + L-Methionine (R00946, EC 2.1.1.13). Catalysed by 5-methyltetrahydrofolate--homocysteine methyltransferase: Cyan10605_2363.
* L-Methionine => S-Adenosyl-L-methionine. Orthophosphate + Diphosphate + S-Adenosyl-L-methionine <=> ATP + L-Methionine + H2O (R00177, EC 2.5.1.6). Catalysed by S-adenosylmethionine synthetase: Cyan10605_3394.
* 3-Phospho-D-glycerate <=> 3-Phosphonooxypyruvate. 3-Phospho-D-glycerate + NAD+ <=> 3-Phosphonooxypyruvate + NADH + H+ (R01513, EC 1.1.1.95). Catalysed by D-3-phosphoglycerate dehydrogenase / 2-oxoglutarate reductase: Cyan10605_1617.
* 3-(4-Hydroxyphenyl)pyruvate => L-Tyrosine. L-Tyrosine + 2-Oxoglutarate <=> 3-(4-Hydroxyphenyl)pyruvate + L-Glutamate (R00734, EC 2.6.1.1, 2.6.1.9). Catalysed by aspartate aminotransferase: Cyan10605_2267; histidinol-phosphate aminotransferase: Cyan10605_0895.
* L-Arogenate => L-Phenylalanine. L-Arogenate <=> L-Phenylalanine + H2O + CO2 (R00691, EC 4.2.1.51). Catalysed by prephenate dehydratase: Cyan10605_1348.
* D-Ribose 5-phosphate => 5-Phospho-alpha-D-ribose 1-diphosphate. ATP + D-Ribose 5-phosphate <=> AMP + 5-Phospho-alpha-D-ribose 1-diphosphate (R01049, EC 2.7.6.1). Catalysed by ribose-phosphate pyrophosphokinase: Cyan10605_0018, Cyan10605_2276.
* L-Aspartate 4-semialdehyde => L-2,4-Diaminobutanoate. L-Glutamate + L-Aspartate 4-semialdehyde <=> 2-Oxoglutarate + L-2,4-Diaminobutanoate (R06977, EC 2.6.1.76). Catalysed by diaminobutyrate-2-oxoglutarate transaminase: Cyan10605_1290.
* 3-Methyl-2-oxobutanoic acid => alpha-Isopropylmalate. alpha-Isopropylmalate + CoA <=> Acetyl-CoA + 3-Methyl-2-oxobutanoic acid + H2O (R01213, EC 2.3.3.13). Catalysed by 2-isopropylmalate synthase: Cyan10605_1678, Cyan10605_2635.
* alpha-Isopropylmalate => (2R,3S)-3-Isopropylmalate. (2R,3S)-3-Isopropylmalate <=> alpha-Isopropylmalate (R10170, EC 4.2.1.33). Catalysed by 3-isopropylmalate/(R)-2-methylmalate dehydratase large subunit: Cyan10605_2935; 3-isopropylmalate/(R)-2-methylmalate dehydratase small subunit: Cyan10605_2263.
* (2R,3S)-3-Isopropylmalate => 4-Methyl-2-oxopentanoate. (2R,3S)-3-Isopropylmalate + NAD+ <=> 4-Methyl-2-oxopentanoate + CO2 + NADH + H+ (R10052, EC 1.1.1.85). Catalysed by 3-isopropylmalate dehydrogenase: Cyan10605_2610.
* L-Aspartate <=> Oxaloacetate. L-Aspartate + 2-Oxoglutarate <=> Oxaloacetate + L-Glutamate (R00355, EC 2.6.1.1). Catalysed by aspartate aminotransferase: Cyan10605_2267.
* L-Glutamate => L-Glutamine. ATP + L-Glutamate + Ammonia <=> ADP + Orthophosphate + L-Glutamine (R00253, EC 6.3.1.2). Catalysed by glutamine synthetase: Cyan10605_1849, Cyan10605_2505.
* L-Glutamine => L-Glutamate. 2 L-Glutamate + NADP+ <=> L-Glutamine + 2-Oxoglutarate + NADPH + H+ (R00114, EC 1.4.1.13). Catalysed by glutamate synthase (NADPH) small chain: Cyan10605_2778.
* Glycine <=> L-Serine. 5,10-Methylenetetrahydrofolate + Glycine + H2O <=> Tetrahydrofolate + L-Serine (R00945, EC 2.1.2.1). Catalysed by glycine hydroxymethyltransferase: Cyan10605_3185.
* (S)-1-Pyrroline-5-carboxylate => L-Proline. L-Proline + NAD+ <=> (S)-1-Pyrroline-5-carboxylate + NADH + H+ (R01248, EC 1.5.1.2). Catalysed by pyrroline-5-carboxylate reductase: Cyan10605_1520.
* O-Phospho-L-serine => L-Cysteine. O-Phospho-L-serine + Hydrogen sulfide <=> L-Cysteine + Orthophosphate (R07274, EC 2.5.1.47). Catalysed by cysteine synthase: Cyan10605_1534, Cyan10605_2919.
* L-Histidinol => L-Histidine. L-Histidinol + 2 NAD+ + H2O <=> L-Histidine + 2 NADH + 2 H+ (R01158, EC 1.1.1.23). Catalysed by histidinol dehydrogenase: Cyan10605_2448.
* L-Leucine <=> 4-Methyl-2-oxopentanoate. L-Leucine + 2-Oxoglutarate <=> 4-Methyl-2-oxopentanoate + L-Glutamate (R01090, EC 2.6.1.42). Catalysed by branched-chain amino acid aminotransferase: Cyan10605_1258.

Modules complete in this genome:
* Lysine biosynthesis, DAP aminotransferase pathway, aspartate => lysine (M00527)
* Valine/isoleucine biosynthesis, pyruvate => valine / 2-oxobutanoate => isoleucine (M00019)
* Cysteine biosynthesis, serine => cysteine (M00021)
* Tryptophan biosynthesis, chorismate => tryptophan (M00023)
* Ornithine biosynthesis, glutamate => ornithine (M00028)
* Citrate cycle, first carbon oxidation, oxaloacetate => 2-oxoglutarate (M00010)
* Glycolysis, core module involving three-carbon compounds (M00002)
* PRPP biosynthesis, ribose-5P => PRPP (M00005)
* Pentose phosphate pathway, non-oxidative phase, fructose-6P => ribose-5P (M00007)
* Proline biosynthesis, glutamate => proline (M00015)
* Threonine biosynthesis, aspartate => homoserine => threonine (M00018)
* Leucine biosynthesis, 2-oxoisovalerate => 2-oxoisocaproate (M00432)
* Arginine biosynthesis, ornithine => arginine (M00844)
